One subsystem of Path2Models BMID000000141243, a genome-scale metabolic model of Pseudomonas aeruginosa (strain LESB58): 34 reactions and 49 genes.
The model assigns no subsystems; reactions are grouped by the KEGG pathway of their KEGG reaction, so a group may be only a fragment of its pathway. Arrows are two-way because the pipeline did not curate directions.

reaction | equation | compartment | EC | gene rule | PMID
D-fructose-1,6-bisphosphate D-glyceraldehyde-3-phosphate-lyase (glycerone-phosphate-forming) | D-fructofuranose 1,6-bisphosphate(4-) ⇌ D-glyceraldehyde 3-phosphate + glycerone phosphate | intracellular | 4.1.2.13 | PLES_05531 or MetaCyc_GHJW_555_MONOMER or MetaCyc_GHJW_1956_MONOMER or MetaCyc_GHJW_2253_MONOMER | -
D-glyceraldehyde 3-phosphate:NADP+ oxidoreductase | H2O + NADP(+) + D-glyceraldehyde 3-phosphate ⇌ 2 H(+) + 3-phospho-D-glycerate + NADPH | intracellular | 1.2.1.9 | PLES_29811 or MetaCyc_GHJW_1896_MONOMER or MetaCyc_GHJW_2092_MONOMER or MetaCyc_GHJW_3024_MONOMER | -
2-dehydro-3-deoxy-D-gluconate-6-phosphate D-glyceraldehyde-3-phosphate-lyase | pyruvate + D-glyceraldehyde 3-phosphate ⇌ 2-dehydro-3-deoxy-6-phosphonato-D-gluconate(3-) | intracellular | 4.1.2.-, 4.1.2.14 | PLES_18871 or PLES_19281 or MetaCyc_GHJW_1910_MONOMER | -
6-Phospho-D-gluconate hydro-lyase(2-dehydro-3-deoxy-6-phospho-D-gluconate-forming) | H2O + 2-dehydro-3-deoxy-6-phosphonato-D-gluconate(3-) ⇌ 6-phosphonatooxy-D-gluconate | intracellular | 4.2.1.12 | PLES_18741 or MetaCyc_GHJW_1897_MONOMER | -
6-Phospho-2-dehydro-D-gluconate:NAD+ 2-oxidoreductase | H(+) + NADH(2-) + 6-phospho-2-dehydro-D-gluconate(3-) ⇌ 6-phosphonatooxy-D-gluconate + NAD(+) | intracellular | 1.1.1.43 | PLES_30411 | -
6-phospho-D-gluconate:NADP+ 2-oxidoreductase | H(+) + 6-phospho-2-dehydro-D-gluconate(3-) + NADPH ⇌ 6-phosphonatooxy-D-gluconate + NADP(+) | intracellular | 1.1.1.43 | PLES_30411 or MetaCyc_GHJW_3082_MONOMER | -
6-Phospho-D-glucono-1,5-lactone lactonohydrolase | H2O + 6-O-phosphono-D-glucono-1,5-lactone ⇌ H(+) + 6-phosphonatooxy-D-gluconate | intracellular | 3.1.1.31 | PLES_18861 or MetaCyc_GHJW_1909_MONOMER | -
ATP:D-Gluconate 6-phosphotransferase | H(+) + 6-phosphonatooxy-D-gluconate + ADP ⇌ ATP + D-gluconate | intracellular | 2.7.1.12 | PLES_29841 or MetaCyc_GHJW_3027_MONOMER | -
D-Gluconate:(acceptor) 2-oxidoreductase | H(+) + D-gluconate + FAD ⇌ H(+) + FADH2 + 2-dehydro-D-gluconate | intracellular | 1.1.99.3 | PLES_30391 or PLES_30401 or PLES_10811 | -
ATP:2-dehydro-D-gluconate 6-phosphate | H(+) + 6-phospho-2-dehydro-D-gluconate(3-) + ADP ⇌ ATP + 2-dehydro-D-gluconate | intracellular | 2.7.1.13 | PLES_30431 or MetaCyc_GHJW_3086_MONOMER | -
D-gluconate:NADP+ 2-oxidoreductase | H(+) + 2-dehydro-D-gluconate + NADPH ⇌ D-gluconate + NADP(+) | intracellular | 1.1.1.215 | PLES_10811 or PLES_30391 or PLES_30401 | -
D-Glucono-1,5-lactone lactonohydrolase | H2O + D-glucono-1,5-lactone ⇌ H(+) + D-gluconate | intracellular | 3.1.1.17 | - | -
D-glucose-6-phosphate:NADP+ 1-oxidoreductase | H(+) + 6-O-phosphono-D-glucono-1,5-lactone + NADPH ⇌ NADP(+) + beta-D-glucose 6-phosphate(2-) | intracellular | 1.1.1.49 | PLES_18851 or PLES_58341 or MetaCyc_GHJW_1908_MONOMER or MetaCyc_GHJW_5930_MONOMER | -
alpha-D-Glucose 6-phosphate ketol-isomerase | alpha-D-glucose 6-phosphate(2-) ⇌ beta-D-glucose 6-phosphate(2-) | intracellular | 5.1.3.15, 5.3.1.9 | PLES_51171 or PLES_58171 | -
6-phospho-D-gluconate:NADP+ 2-oxidoreductase (decarboxylating) | CO(2) + D-ribulose 5-phosphate(2-) + NADPH ⇌ 6-phosphonatooxy-D-gluconate + NADP(+) | intracellular | 1.1.1.-, 1.1.1.44 | - | -
beta-D-Glucose:NADP+ 1-oxoreductase | H(+) + D-glucono-1,5-lactone + NADPH ⇌ beta-D-glucose + NADP(+) | intracellular | 1.1.1.119, 1.1.1.47 | MetaCyc_GHJW_3057_MONOMER | -
ATP:2-dehydro-3-deoxy-D-gluconate 6-phosphotransferase | H(+) + 2-dehydro-3-deoxy-6-phosphonato-D-gluconate(3-) + ADP ⇌ ATP + 2-dehydro-3-deoxy-D-gluconate | intracellular | 2.7.1.45 | MetaCyc_GHJW_3086_MONOMER | -
Sedoheptulose-7-phosphate:D-glyceraldehyde-3-phosphate glycolaldehyde transferase | sedoheptulose 7-phosphate(2-) + D-glyceraldehyde 3-phosphate ⇌ D-xylulose 5-phosphate(2-) + D-ribose 5-phosphate | intracellular | 2.2.1.1 | PLES_05461 or MetaCyc_GHJW_548_MONOMER | -
ATP:D-ribose-5-phosphate diphosphotransferase | H(+) + AMP + 5-phosphoribosyl diphosphate ⇌ ATP + D-ribose 5-phosphate | intracellular | 2.7.6.1 | PLES_50561 or MetaCyc_GHJW_5129_MONOMER | -
ATP:D-ribose 5-phosphotransferase | H(+) + ADP + D-ribose 5-phosphate ⇌ ATP + beta-D-ribose | intracellular | 2.7.1.15 | PLES_33731 | -
D-ribose-5-phosphate aldose-ketose-isomerase | D-ribulose 5-phosphate(2-) ⇌ D-ribose 5-phosphate | intracellular | 5.3.1.20, 5.3.1.6 | PLES_03271 or MetaCyc_GHJW_328_MONOMER | -
D-Ribose 1,5-phosphomutase | alpha-D-ribose 1-phosphate(2-) ⇌ D-ribose 5-phosphate | intracellular | 5.4.2.2, 5.4.2.7 | PLES_57171 | -
D-Ribulose-5-phosphate 3-epimerase | D-xylulose 5-phosphate(2-) ⇌ D-ribulose 5-phosphate(2-) | intracellular | 5.1.3.1 | PLES_06041 or MetaCyc_GHJW_607_MONOMER | -
D-Fructose 6-phosphate:D-glyceraldehyde-3-phosphate glycolaldehyde transferase | D-xylulose 5-phosphate(2-) + D-erythrose 4-phosphate(2-) ⇌ D-glyceraldehyde 3-phosphate + beta-D-fructofuranose 6-phosphate(2-) | intracellular | 2.2.1.1 | PLES_05461 or MetaCyc_GHJW_548_MONOMER | -
sedoheptulose-7-phosphate:D-glyceraldehyde-3-phosphate glyceronetransferase | D-erythrose 4-phosphate(2-) + beta-D-fructofuranose 6-phosphate(2-) ⇌ sedoheptulose 7-phosphate(2-) + D-glyceraldehyde 3-phosphate | intracellular | 2.2.1.2 | PLES_22761 or MetaCyc_GHJW_2311_MONOMER | -
D-Fructose-1,6-bisphosphate 1-phosphohydrolase | H2O + D-fructofuranose 1,6-bisphosphate(4-) ⇌ beta-D-fructofuranose 6-phosphate(2-) + phosphate | intracellular | 3.1.3.11 | PLES_55001 or MetaCyc_GHJW_5589_MONOMER | -
alpha-D-Glucose 6-phosphate ketol-isomerase | beta-D-fructofuranose 6-phosphate(2-) ⇌ alpha-D-glucose 6-phosphate(2-) | intracellular | 5.3.1.9 | PLES_51171 or MetaCyc_GHJW_5200_MONOMER | -
ATP:D-fructose-6-phosphate 1-phosphotransferase | H(+) + D-fructofuranose 1,6-bisphosphate(4-) + ADP ⇌ ATP + beta-D-fructofuranose 6-phosphate(2-) | intracellular | 2.7.1.11 | PLES_55001 | -
ADP:D-fructose-6-phosphate 1-phosphotransferase | H(+) + AMP + D-fructofuranose 1,6-bisphosphate(4-) ⇌ ADP + beta-D-fructofuranose 6-phosphate(2-) | intracellular | 2.7.1.146 | PLES_55001 | -
ATP:ribose-1,5-bisphosphate phosphotransferase | 5-phosphoribosyl diphosphate + ADP ⇌ ATP + alpha-D-ribose 1,5-bisphosphate | intracellular | 2.7.4.23 | PLES_16871 | -
R02750 | H(+) + 2-deoxy-D-ribofuranose 5-phosphate(2-) + ADP ⇌ ATP + Deoxyribose | intracellular | 2.7.1.15 | PLES_33731 | -
D-glucose:ubiquinone oxidoreductase | D-glucono-1,5-lactone + Ubiquinol ⇌ D-glucopyranose + Ubiquinone | intracellular | 1.1.5.2 | PLES_30141 | -
D-glucose:acceptor 1-oxidoreductase | AH2 + D-glucono-1,5-lactone ⇌ D-glucopyranose + an oxidized electron acceptor | intracellular | 1.1.99.10, 1.1.99.35 | PLES_30141 or MetaCyc_GHJW_3057_MONOMER | -
ATP:(R)-glycerate 2-phosphotransferase | H(+) + 2-phospho-D-glycerate + ADP ⇌ D-glycerate + ATP | intracellular | 2.7.1.165, 2.7.1.31 | MetaCyc_GHJW_4321_MONOMER | -

Subsystem: Pentose phosphate pathway